One subsystem of NP_bin_42_pep (JianfengLiu1/Biohydrogen_GEMs_iMeta), a genome-scale metabolic model of an organism or community that the file does not name: 6 reactions and 4 genes.
The model file names no subsystems; reactions are grouped by the subsystem or pathway that their identifiers have in BiGG, VMH, KEGG or MetaCyc, so a group may be only a fragment of its pathway.

1. 6PHBG_2
   Cellobiose 6 phosphate C12H21O14P + H2O => D-Glucose 6-phosphate + D-Glucose + 2 H+  (cytosol)
   Genes: NP_bin_42_GM001166

2. Beta-glucosidase, EC 3.2.1.21, 3.2.1.74
   Cellobiose + H2O <=> 2 D-Glucose  (cytosol)
   Genes: NP_bin_42_GM001099
   KEGG R00306, R06104; MetaNetX MNXR96241

3. Glycogen synthase  ADPGlc   4 units
   4 ADPglucose => 4 ADP + Glycogen 4 units linear glucan + 4 H+  (cytosol)

4. 1 4 alpha glucan branching enzyme  glyg4n   bglyg4n
   Glycogen 4 units linear glucan => Branching glycogen 4 units  (cytosol)
   Genes: NP_bin_42_GM001317

5. Isoamylase
   Branching glycogen 4 units + H2O => Maltotetraose  (cytosol)

6. Alpha glucosidase, EC 3.2.1.20
   H2O + Maltose => 2 D-Glucose  (cytosol)
   Genes: NP_bin_42_GM001019
   KEGG R00028; MetaNetX MNXR101350

Genes: NP_bin_42_GM001166, NP_bin_42_GM001099, NP_bin_42_GM001317, NP_bin_42_GM001019

Subsystem: Starch and sucrose metabolism